Pathway: Biosynthesis of secondary metabolites - Borreliella garinii SZ
KEGG pathway bgs01110
Organism: Borreliella garinii SZ (Prokaryotes > Bacteria > Spirochaetota > Borreliella)
The steps and any description are KEGG's general ones. This genome's genes are matched to them by orthology.
Class: Pathway map

[C5 isoprenoid biosynthesis, mevalonate pathway (module M00095, partly present)]
(1) Acetyl-CoA <=> Acetoacetyl-CoA. 2 Acetyl-CoA <=> CoA + Acetoacetyl-CoA (R00238, EC 2.3.1.9). Catalysed by acetyl-CoA C-acetyltransferase: X921_03775.
(2) Acetoacetyl-CoA + Acetyl-CoA <=> (S)-3-Hydroxy-3-methylglutaryl-CoA. (S)-3-Hydroxy-3-methylglutaryl-CoA + CoA <=> Acetyl-CoA + H2O + Acetoacetyl-CoA (R01978, EC 2.3.3.10). Catalysed by hydroxymethylglutaryl-CoA synthase: X921_00820.
(3) (S)-3-Hydroxy-3-methylglutaryl-CoA <=> (R)-Mevalonate. Reaction R02082. No gene is listed for this step.
(4) (R)-Mevalonate <=> (R)-5-Phosphomevalonate. ATP + (R)-Mevalonate <=> ADP + (R)-5-Phosphomevalonate (R02245, EC 2.7.1.36). Catalysed by mevalonate kinase: X921_00795.
(5) (R)-5-Phosphomevalonate <=> (R)-5-Diphosphomevalonate. ATP + (R)-5-Phosphomevalonate <=> ADP + (R)-5-Diphosphomevalonate (R03245, EC 2.7.4.2). Catalysed by phosphomevalonate kinase: X921_00800.
(6) (R)-5-Diphosphomevalonate <=> Isopentenyl diphosphate. ATP + (R)-5-Diphosphomevalonate <=> ADP + Orthophosphate + Isopentenyl diphosphate + CO2 (R01121, EC 4.1.1.33). Catalysed by diphosphomevalonate decarboxylase: X921_00805.
(7) Isopentenyl diphosphate <=> Dimethylallyl diphosphate (R01123, EC 5.3.3.2). Catalysed by isopentenyl-diphosphate Delta-isomerase: X921_00815.

[Further reactions]
(S)-3-Hydroxy-3-methylglutaryl-CoA <=> (R)-Mevalonate. (R)-Mevalonate + CoA + 2 NAD+ <=> (S)-3-Hydroxy-3-methylglutaryl-CoA + 2 NADH + 2 H+ (R02081, EC 1.1.1.88). Catalysed by hydroxymethylglutaryl-CoA reductase: X921_00810.
L-Glutamate <=> L-Glutamyl-tRNA(Glu). tRNA(Glu) + L-Glutamate + ATP <=> L-Glutamyl-tRNA(Glu) + Diphosphate + AMP (R05578, EC 6.1.1.17). Catalysed by glutamyl-tRNA synthetase: X921_02460.
2-Phosphoglycolate <=> Glycolate. 2-Phosphoglycolate + H2O <=> Glycolate + Orthophosphate (R01334, EC 3.1.3.18). Catalysed by phosphoglycolate phosphatase: X921_00855.
Glycine <=> L-Serine. 5,10-Methylenetetrahydrofolate + Glycine + H2O <=> Tetrahydrofolate + L-Serine (R00945, EC 2.1.2.1). Catalysed by glycine hydroxymethyltransferase: glyA (X921_01270).
D-Fructose 6-phosphate <=> D-Mannose 6-phosphate. D-Mannose 6-phosphate <=> D-Fructose 6-phosphate (R00772, EC 5.3.1.8). Catalysed by mannose-6-phosphate isomerase: X921_02255.
D-Mannose 6-phosphate <=> D-Mannose 1-phosphate (R01818, EC 5.4.2.8). Catalysed by phosphomannomutase: X921_00050.
Anthraniloyl-CoA <=> 2-Methylquinolin-4-ol. Anthraniloyl-CoA + 2 Malonyl-CoA <=> 2-Methylquinolin-4-ol + 3 CO2 + 3 CoA (R12049, EC 2.3.1.-). Catalysed by acyl carrier protein: X921_00720.
L-Methionine <=> S-Adenosyl-L-methionine. Orthophosphate + Diphosphate + S-Adenosyl-L-methionine <=> ATP + L-Methionine + H2O (R00177, EC 2.5.1.6). Catalysed by S-adenosylmethionine synthetase: X921_02440.
Carbamoyl phosphate <=> L-Citrulline. Carbamoyl phosphate + L-Ornithine <=> Orthophosphate + L-Citrulline (R01398, EC 2.1.3.3). Catalysed by ornithine carbamoyltransferase: X921_00010.
trans,trans-Farnesyl diphosphate <=> di-trans,poly-cis-Undecaprenyl diphosphate. trans,trans-Farnesyl diphosphate + 8 Isopentenyl diphosphate <=> di-trans,poly-cis-Undecaprenyl diphosphate + 8 Diphosphate (R06447, EC 2.5.1.31). Catalysed by undecaprenyl diphosphate synthase: X921_03720.
trans,trans-Farnesyl diphosphate <=> all-trans-Octaprenyl diphosphate. trans,trans-Farnesyl diphosphate + 5 Isopentenyl diphosphate <=> all-trans-Octaprenyl diphosphate + 5 Diphosphate (R09248, EC 2.5.1.90). Catalysed by octaprenyl-diphosphate synthase: X921_02735.
Pyruvate <=> Phosphoenolpyruvate. ATP + Pyruvate <=> ADP + Phosphoenolpyruvate (R00200, EC 2.7.1.40). Catalysed by pyruvate kinase: X921_02575.
Dimethylallyl diphosphate <=> tRNA containing 6-isopentenyladenosine. Dimethylallyl diphosphate + tRNA adenine <=> Diphosphate + tRNA containing 6-isopentenyladenosine (R01122, EC 2.5.1.75). Catalysed by tRNA dimethylallyltransferase: miaA (X921_00120).
3-Phospho-D-glycerate <=> 3-Phospho-D-glyceroyl phosphate. ATP + 3-Phospho-D-glycerate <=> ADP + 3-Phospho-D-glyceroyl phosphate (R01512, EC 2.7.2.3). Catalysed by phosphoglycerate kinase: pgk (X921_04035).
2-Phospho-D-glycerate <=> Phosphoenolpyruvate. 2-Phospho-D-glycerate <=> Phosphoenolpyruvate + H2O (R00658, EC 4.2.1.11). Catalysed by enolase 1/2/3: eno (X921_02630).
2-Phospho-D-glycerate <=> 3-Phospho-D-glycerate (R01518, EC 5.4.2.11). Catalysed by 2,3-bisphosphoglycerate-dependent phosphoglycerate mutase: gpmA (X921_00945).
ATP + Glycerol <=> ADP + sn-Glycerol 3-phosphate (R00847, EC 2.7.1.30). Catalysed by glycerol kinase: glpK (X921_03100).
Phosphatidate <=> CDP-diacylglycerol. CTP + Phosphatidate <=> Diphosphate + CDP-diacylglycerol (R01799, EC 2.7.7.41). Catalysed by phosphatidate cytidylyltransferase: X921_03725.
CDP-diacylglycerol <=> Phosphatidylcholine. CDP-diacylglycerol + Choline <=> CMP + Phosphatidylcholine (R05794, EC 2.7.8.24). Catalysed by phosphatidylcholine synthase: X921_03060.
Phosphatidate <=> 1-Acyl-sn-glycerol 3-phosphate. Phosphatidate + CoA <=> 1-Acyl-sn-glycerol 3-phosphate + Acyl-CoA (R02241, EC 2.3.1.51). Catalysed by 1-acyl-sn-glycerol-3-phosphate acyltransferase: X921_04125.
ADP <=> ATP. ATP + NDP <=> ADP + Nucleoside triphosphate (R00331, EC 2.7.4.6). Catalysed by nucleoside-diphosphate kinase: X921_01940.
sn-Glycerol 3-phosphate <=> Glycerone phosphate. sn-Glycerol 3-phosphate + NAD+ <=> Glycerone phosphate + NADH + H+ (R00842, EC 1.1.1.94). Catalysed by glycerol-3-phosphate dehydrogenase (NAD(P)+): X921_02480.
sn-Glycerol 3-phosphate <=> Glycerone phosphate. sn-Glycerol 3-phosphate + NADP+ <=> Glycerone phosphate + NADPH + H+ (R00844, EC 1.1.1.94). Catalysed by glycerol-3-phosphate dehydrogenase (NAD(P)+): X921_02480.
sn-Glycerol 3-phosphate <=> Glycerone phosphate. sn-Glycerol 3-phosphate + FAD <=> Glycerone phosphate + FADH2 (R00848, EC 1.1.5.3). Catalysed by glycerol-3-phosphate dehydrogenase: X921_03095.
sn-Glycerol 3-phosphate <=> 1-Acyl-sn-glycerol 3-phosphate. sn-Glycerol 3-phosphate + Acyl-CoA <=> 1-Acyl-sn-glycerol 3-phosphate + CoA (R00851, EC 2.3.1.15). Catalysed by glycerol-3-phosphate O-acyltransferase: X921_02675.
D-Fructose 6-phosphate <=> D-Fructose 1,6-bisphosphate. ATP + D-Fructose 6-phosphate <=> ADP + D-Fructose 1,6-bisphosphate (R00756, EC 2.7.1.11). Catalysed by 6-phosphofructokinase 1: X921_00600.
D-Fructose 1,6-bisphosphate <=> Glycerone phosphate + D-Glyceraldehyde 3-phosphate (R01068, EC 4.1.2.13). Catalysed by fructose-bisphosphate aldolase, class II: X921_02050.
D-Glyceraldehyde 3-phosphate <=> Glycerone phosphate (R01015, EC 5.3.1.1). Catalysed by triosephosphate isomerase (TIM): tpiA (X921_04040).
D-Glyceraldehyde 3-phosphate <=> 3-Phospho-D-glyceroyl phosphate. D-Glyceraldehyde 3-phosphate + Orthophosphate + NAD+ <=> 3-Phospho-D-glyceroyl phosphate + NADH + H+ (R01061, EC 1.2.1.12). Catalysed by glyceraldehyde 3-phosphate dehydrogenase (phosphorylating): X921_04030.
D-Ribose 5-phosphate <=> 5-Phospho-alpha-D-ribose 1-diphosphate. ATP + D-Ribose 5-phosphate <=> AMP + 5-Phospho-alpha-D-ribose 1-diphosphate (R01049, EC 2.7.6.1). Catalysed by ribose-phosphate pyrophosphokinase: X921_01560.
D-Ribose 5-phosphate <=> D-Ribulose 5-phosphate (R01056, EC 5.3.1.6). Catalysed by ribose 5-phosphate isomerase A: X921_00950.
D-Fructose 6-phosphate <=> D-Fructose 1,6-bisphosphate. Diphosphate + D-Fructose 6-phosphate <=> Orthophosphate + D-Fructose 1,6-bisphosphate (R00764, EC 2.7.1.90). Catalysed by diphosphate-dependent phosphofructokinase: X921_04210.
L-Arginine <=> L-Citrulline. L-Arginine + H2O <=> L-Citrulline + Ammonia (R00552, EC 3.5.3.6). Catalysed by arginine deiminase: X921_00015.
D-Glucose 1-phosphate <=> alpha-D-Glucose 6-phosphate (R00959, EC 5.4.2.2). Catalysed by phosphoglucomutase: X921_04290.
alpha-D-Glucose 6-phosphate <=> beta-D-Glucose 6-phosphate (R02739, EC 5.3.1.9). Catalysed by glucose-6-phosphate isomerase: pgi (X921_00585).
beta-D-Glucose 6-phosphate <=> D-Glucono-1,5-lactone 6-phosphate. beta-D-Glucose 6-phosphate + NADP+ <=> D-Glucono-1,5-lactone 6-phosphate + NADPH + H+ (R02736, EC 1.1.1.363, 1.1.1.49). Catalysed by glucose-6-phosphate 1-dehydrogenase: X921_01060.
D-Glucono-1,5-lactone 6-phosphate <=> 6-Phospho-D-gluconate. D-Glucono-1,5-lactone 6-phosphate + H2O <=> 6-Phospho-D-gluconate (R02035, EC 3.1.1.31). Catalysed by 6-phosphogluconolactonase: X921_03200.
6-Phospho-D-gluconate <=> D-Ribulose 5-phosphate. 6-Phospho-D-gluconate + NADP+ <=> D-Ribulose 5-phosphate + CO2 + NADPH + H+ (R01528, EC 1.1.1.44). Catalysed by 6-phosphogluconate dehydrogenase: X921_01475.
6-Phospho-D-gluconate <=> D-Ribulose 5-phosphate. 6-Phospho-D-gluconate + NAD+ <=> D-Ribulose 5-phosphate + CO2 + NADH + H+ (R10221, EC 1.1.1.343). Catalysed by 6-phosphogluconate dehydrogenase: X921_01475.
beta-D-Glucose 6-phosphate <=> D-Glucono-1,5-lactone 6-phosphate. beta-D-Glucose 6-phosphate + NAD+ <=> D-Glucono-1,5-lactone 6-phosphate + NADH + H+ (R10907, EC 1.1.1.363). Catalysed by glucose-6-phosphate 1-dehydrogenase: X921_01060.
alpha-D-Glucose 6-phosphate <=> beta-D-Fructose 6-phosphate (R02740, EC 5.3.1.9). Catalysed by glucose-6-phosphate isomerase: pgi.
alpha-D-Glucose 6-phosphate <=> D-Fructose 6-phosphate (R13199, EC 5.3.1.9). Catalysed by glucose-6-phosphate isomerase: pgi.
D-Glucose 1-phosphate <=> D-Glucose 6-phosphate (R08639, EC 5.4.2.2). Catalysed by phosphoglucomutase: X921_04290.
D-Glucose 6-phosphate <=> D-Fructose 6-phosphate (R00771, EC 5.3.1.9). Catalysed by glucose-6-phosphate isomerase: pgi.
1D-myo-Inositol 3-phosphate <=> myo-Inositol. 1D-myo-Inositol 3-phosphate + H2O <=> myo-Inositol + Orthophosphate (R01187, EC 3.1.3.25). Catalysed by myo-inositol-1(or 4)-monophosphatase: X921_01665.
Starch <=> D-Glucose 1-phosphate. Starch + Orthophosphate <=> Amylose + D-Glucose 1-phosphate (R02111, EC 2.4.1.1). Catalysed by 4-alpha-glucanotransferase: X921_03495.
AMP <=> ADP. ATP + AMP <=> 2 ADP (R00127, EC 2.7.4.3). Catalysed by adenylate kinase: X921_02210.
(S)-Lactate <=> Pyruvate. (S)-Lactate + NAD+ <=> Pyruvate + NADH + H+ (R00703, EC 1.1.1.27). Catalysed by L-lactate dehydrogenase: ldh (X921_03885).
Apo-[acyl-carrier protein] <=> Acyl-carrier protein. CoA + Apo-[acyl-carrier protein] <=> Adenosine 3',5'-bisphosphate + Acyl-carrier protein (R01625, EC 2.7.8.7). Catalysed by holo-[acyl-carrier protein] synthase: X921_04260.
UDP-glucose <=> D-Glucose 1-phosphate. UTP + D-Glucose 1-phosphate <=> Diphosphate + UDP-glucose (R00289, EC 2.7.7.9). Catalysed by UTP--glucose-1-phosphate uridylyltransferase: X921_03280, X921_04295.
